Bacteroides thetaiotaomicron 7330 (maitevs/proyecto_redes): Histidine metabolism
Organism: Bacteroides thetaiotaomicron
14 reactions and 12 genes.
The model file names no subsystems; reactions are grouped by the subsystem or pathway that their identifiers have in BiGG, VMH, KEGG or MetaCyc, so a group may be only a fragment of its pathway.

1. Iad[c] amidohydrolase (INHINDH)
   Water + Indole-3-acetamide → Indole-3-acetate + Ammonium  (cytosol)
   Genes: Bacteroides_thetaiotaomicron_7330___RAST_CDS_2584

2. Phosphoribosylpyrophosphate Synthetase (PRPPS), EC 2.7.6.1
   ATP-energy + Alpha-D-ribose 5-phosphate ⇌ AMP + Proton + 5-Phospho-alpha-D-ribose 1-diphosphate  (cytosol)
   Genes: Bacteroides_thetaiotaomicron_7330___RAST_CDS_2446

3. ATP phosphoribosyltransferase (ATPPRT), EC 2.4.2.17
   ATP-energy + 5-Phospho-alpha-D-ribose 1-diphosphate → Diphosphate + 1-(5-Phosphoribosyl)-ATP  (cytosol)
   Genes: Bacteroides_thetaiotaomicron_7330___RAST_CDS_3257

4. Phosphoribosyl-ATP pyrophosphatase (PRATPP), EC 3.6.1.31
   Water + 1-(5-Phosphoribosyl)-ATP → Proton + Diphosphate + 1-(5-Phosphoribosyl)-AMP  (cytosol)
   Genes: Bacteroides_thetaiotaomicron_7330___RAST_CDS_1914 and Bacteroides_thetaiotaomicron_7330___RAST_CDS_1914

5. Phosphoribosyl-AMP cyclohydrolase (PRAMPC), EC 3.5.4.19
   Water + 1-(5-Phosphoribosyl)-AMP → 1-(5-Phosphoribosyl)-5-[(5-phosphoribosylamino)methylideneamino]imidazole-4-carboxamide  (cytosol)
   Genes: Bacteroides_thetaiotaomicron_7330___RAST_CDS_1914 and Bacteroides_thetaiotaomicron_7330___RAST_CDS_1914

6. 1-(5-phosphoribosyl)-5-[(5-phosphoribosylamino)methylideneamino)imidazole-4-carboxamide isomerase (PRMICI), EC 5.3.1.16
   1-(5-Phosphoribosyl)-5-[(5-phosphoribosylamino)methylideneamino]imidazole-4-carboxamide ⇌ 5-[(5-phospho-1-deoxyribulos-1-ylamino)methylideneamino]-1-(5-phosphoribosyl)imidazole-4-carboxamide  (cytosol)
   Genes: Bacteroides_thetaiotaomicron_7330___RAST_CDS_1912

7. Imidazole-glycerol-3-phosphate synthase (IG3PS), EC 2.4.2.-, 4.1.3.-, 4.3.2.
   L-glutamine + 5-[(5-phospho-1-deoxyribulos-1-ylamino)methylideneamino]-1-(5-phosphoribosyl)imidazole-4-carboxamide → 5-Amino-1-(5-Phospho-D-ribosyl)imidazole-4-carboxamide + D-erythro-1-(Imidazol-4-yl)glycerol 3-phosphate + L-glutamate + Proton  (cytosol)
   Genes: Bacteroides_thetaiotaomicron_7330___RAST_CDS_1911 and Bacteroides_thetaiotaomicron_7330___RAST_CDS_1913

8. Imidazoleglycerol-phosphate dehydratase (IGPDH), EC 4.2.1.19
   D-erythro-1-(Imidazol-4-yl)glycerol 3-phosphate → Water + 3-(Imidazol-4-yl)-2-oxopropyl phosphate  (cytosol)
   Genes: Bacteroides_thetaiotaomicron_7330___RAST_CDS_3254

9. Histidinol-phosphatase (HISTP), EC 3.1.3.15
   Water + L-Histidinol phosphate → L-Histidinol + Hydrogenphosphate  (cytosol)
   Genes: Bacteroides_thetaiotaomicron_7330___RAST_CDS_3254

10. L-histidinol:NAD+ oxidoreductase (HISTDOX)
   L-Histidinol + Nicotinamide adenine dinucleotide ⇌ Proton + L-Histidinal + Nicotinamide adenine dinucleotide - reduced  (cytosol)
   Genes: Bacteroides_thetaiotaomicron_7330___RAST_CDS_3256

11. L-histidinal:NAD+ oxidoreductase (HISTLOX)
   Water + L-Histidinal + Nicotinamide adenine dinucleotide → 2 Proton + L-histidine + Nicotinamide adenine dinucleotide - reduced  (cytosol)
   Genes: Bacteroides_thetaiotaomicron_7330___RAST_CDS_3256

12. Histidase (HISD)
   L-histidine → Ammonium + Urocanate  (cytosol)
   Genes: Bacteroides_thetaiotaomicron_7330___RAST_CDS_402

13. Urocanase (URCN), EC 4.2.1.49
   Water + Urocanate → 4-Imidazolone-5-propanoate  (cytosol)
   Genes: Bacteroides_thetaiotaomicron_7330___RAST_CDS_398

14. Imidazolonepropionase (IZPN), EC 3.5.2, 3.5.2.7
   Water + 4-Imidazolone-5-propanoate → N-formimino glutamate  (cytosol)
   Genes: Bacteroides_thetaiotaomicron_7330___RAST_CDS_400

Genes: Bacteroides_thetaiotaomicron_7330___RAST_CDS_3257, Bacteroides_thetaiotaomicron_7330___RAST_CDS_1911, Bacteroides_thetaiotaomicron_7330___RAST_CDS_1913, Bacteroides_thetaiotaomicron_7330___RAST_CDS_3254, Bacteroides_thetaiotaomicron_7330___RAST_CDS_1914, Bacteroides_thetaiotaomicron_7330___RAST_CDS_1912, Bacteroides_thetaiotaomicron_7330___RAST_CDS_2584, Bacteroides_thetaiotaomicron_7330___RAST_CDS_2446, Bacteroides_thetaiotaomicron_7330___RAST_CDS_402, Bacteroides_thetaiotaomicron_7330___RAST_CDS_400, Bacteroides_thetaiotaomicron_7330___RAST_CDS_398, Bacteroides_thetaiotaomicron_7330___RAST_CDS_3256